GCA_000026225.1 (dienerlab/2026_strain_course): L-lysine degradation IV
Organism: an organism or community that the file does not name
3 reactions and 10 genes.

reaction | equation | compartment | EC | gene rule | PMID
rxn01503_c0: succinyl-CoA:3-hydroxy-3-methylglutarate CoA-transferase | Succinyl-CoA + Meglutol ⇌ Succinate + HMG-CoA | cytosol | 2.8.3.13 | - | -
rxn01631_c0: 5-Aminopentanoate:2-oxoglutarate aminotransferase | 2-Oxoglutarate + 5-Aminopentanoate ⇌ L-Glutamate + 5-Oxopentanoate | cytosol | 2.6.1.48 | CU928158_2_1231 or CU928158_2_3162 or CU928158_2_381 | -
rxn01729_c0: glutarate-semialdehyde:NAD+ oxidoreductase | H2O + NAD + 5-Oxopentanoate ⇌ 2 H+ + NADH + Glutarate | cytosol | 1.2.1.20 | CU928158_2_1233 or CU928158_2_1428 or CU928158_2_1459 or CU928158_2_1518 or CU928158_2_2914 or CU928158_2_3404 or CU928158_2_382 | -